A KEGG organism pathway
Organism: Acinetobacter sp. AS23 (Prokaryotes > Bacteria > other Gammaproteobacteria > Acinetobacter)
The steps and any description are KEGG's general ones. This genome's genes are matched to them by orthology.
Only part of this genome's gene assignments is listed here.

Reactions:
3-Cyano-L-alanine => gamma-Glutamyl-beta-cyanoalanine. 3-Cyano-L-alanine + L-Glutamate <=> gamma-Glutamyl-beta-cyanoalanine + H2O (R03970, EC 2.3.2.2). Catalysed by gamma-glutamyltranspeptidase / glutathione hydrolase: ggt (K6I41_14650).
3-Aminopropiononitrile => gamma-Glutamyl-beta-aminopropiononitrile. 3-Aminopropiononitrile + L-Glutamate <=> gamma-Glutamyl-beta-aminopropiononitrile + H2O (R03971, EC 2.3.2.2). Catalysed by gamma-glutamyltranspeptidase / glutathione hydrolase: ggt.

This pathway is Cyanoamino acid metabolism - Acinetobacter sp. AS23.
KEGG pathway aasz00460
Class: Metabolism > Metabolism of other amino acids
